# Carbon metabolism - Actinoplanes sp. NBRC 14428
KEGG pathway actr01200
Organism: Actinoplanes sp. NBRC 14428 (Prokaryotes > Bacteria > Actinomycetota > Actinoplanes)
Projected from a reference pathway through KEGG orthologs, so not all of it need apply to this organism.
Class: Pathway map

[Pentose phosphate pathway (Pentose phosphate cycle) (module M00004, complete in this genome)]
Step 1: beta-D-Glucose 6-phosphate => D-Glucono-1,5-lactone 6-phosphate. beta-D-Glucose 6-phosphate + NADP+ <=> D-Glucono-1,5-lactone 6-phosphate + NADPH + H+ (R02736, EC 1.1.1.363, 1.1.1.49). Catalysed by glucose-6-phosphate 1-dehydrogenase: zwf_1 (Asp14428_24060), zwf_2 (Asp14428_80480). Alternatively: beta-D-Glucose 6-phosphate + NAD+ <=> D-Glucono-1,5-lactone 6-phosphate + NADH + H+ (R10907, EC 1.1.1.363). Catalysed by glucose-6-phosphate 1-dehydrogenase: zwf_1, zwf_2.
Step 2: D-Glucono-1,5-lactone 6-phosphate => 6-Phospho-D-gluconate. D-Glucono-1,5-lactone 6-phosphate + H2O <=> 6-Phospho-D-gluconate (R02035, EC 3.1.1.31). Catalysed by 6-phosphogluconolactonase: pgl (Asp14428_24080); 6-phosphogluconolactonase: Asp14428_32080.
Step 3: 6-Phospho-D-gluconate => D-Ribulose 5-phosphate. 6-Phospho-D-gluconate + NADP+ <=> D-Ribulose 5-phosphate + CO2 + NADPH + H+ (R01528, EC 1.1.1.44). Catalysed by 6-phosphogluconate dehydrogenase: gnd (Asp14428_04340), gnD (Asp14428_47110). Alternatively: 6-Phospho-D-gluconate + NAD+ <=> D-Ribulose 5-phosphate + CO2 + NADH + H+ (R10221, EC 1.1.1.343). Catalysed by 6-phosphogluconate dehydrogenase: gnd, gnD.
Step 4: D-Ribulose 5-phosphate <=> D-Xylulose 5-phosphate (R01529, EC 5.1.3.1). Catalysed by ribulose-phosphate 3-epimerase: rpe (Asp14428_72430).
Step 5: From the product of step 3: D-Ribulose 5-phosphate <=> D-Ribose 5-phosphate. D-Ribose 5-phosphate <=> D-Ribulose 5-phosphate (R01056, EC 5.3.1.6). Catalysed by ribose 5-phosphate isomerase B: Asp14428_31200.
Step 6: D-Ribose 5-phosphate + D-Xylulose 5-phosphate <=> Sedoheptulose 7-phosphate + D-Glyceraldehyde 3-phosphate. Sedoheptulose 7-phosphate + D-Glyceraldehyde 3-phosphate <=> D-Ribose 5-phosphate + D-Xylulose 5-phosphate (R01641, EC 2.2.1.1). Catalysed by transketolase: Asp14428_21620, Asp14428_21630, tktA (Asp14428_24040), Asp14428_48460, Asp14428_48470.
Step 7: Sedoheptulose 7-phosphate + D-Glyceraldehyde 3-phosphate <=> D-Erythrose 4-phosphate + D-Fructose 6-phosphate (R08575, EC 2.2.1.2). Catalysed by transaldolase: talA (Asp14428_24050).
Step 8: D-Erythrose 4-phosphate + D-Xylulose 5-phosphate <=> D-Fructose 6-phosphate + D-Glyceraldehyde 3-phosphate. D-Fructose 6-phosphate + D-Glyceraldehyde 3-phosphate <=> D-Erythrose 4-phosphate + D-Xylulose 5-phosphate (R01067, EC 2.2.1.1). Catalysed by transketolase: Asp14428_21620, Asp14428_21630, tktA, Asp14428_48460, Asp14428_48470.
Step 9: D-Fructose 6-phosphate <=> alpha-D-Glucose 6-phosphate. alpha-D-Glucose 6-phosphate <=> D-Fructose 6-phosphate (R13199, EC 5.3.1.9). Catalysed by glucose-6-phosphate isomerase: pgi (Asp14428_00670); glucose/mannose-6-phosphate isomerase: Asp14428_35790.
Step 10: alpha-D-Glucose 6-phosphate <=> beta-D-Glucose 6-phosphate (R02739, EC 5.3.1.9). Catalysed by glucose-6-phosphate isomerase: pgi; glucose/mannose-6-phosphate isomerase: Asp14428_35790.

[Glycolysis (Embden-Meyerhof pathway), glucose => pyruvate (module M00001, complete in this genome)]
Step 1: alpha-D-Glucose => alpha-D-Glucose 6-phosphate. ATP + alpha-D-Glucose <=> ADP + alpha-D-Glucose 6-phosphate (R01786, EC 2.7.1.2). Catalysed by glucokinase: Asp14428_26080, Asp14428_51960, Asp14428_80440. Alternatively: Polyphosphate + alpha-D-Glucose <=> Polyphosphate + alpha-D-Glucose 6-phosphate (R02189, EC 2.7.1.63). Catalysed by polyphosphate glucokinase: Asp14428_64560, Asp14428_78100.
Step 2: alpha-D-Glucose 6-phosphate <=> D-Fructose 6-phosphate. Reaction R13199 (pgi, Asp14428_35790), as in step 9 of module M00004.
Step 3: D-Fructose 6-phosphate => D-Fructose 1,6-bisphosphate. ATP + D-Fructose 6-phosphate <=> ADP + D-Fructose 1,6-bisphosphate (R00756, EC 2.7.1.11). Catalysed by ATP-dependent phosphofructokinase / diphosphate-dependent phosphofructokinase: pfk (Asp14428_25950).
Step 4: D-Fructose 1,6-bisphosphate <=> Glycerone phosphate + D-Glyceraldehyde 3-phosphate (R01068, EC 4.1.2.13). Catalysed by fructose-bisphosphate aldolase, class II: Asp14428_09140, fba (Asp14428_45960); fructose-bisphosphate aldolase, class I: Asp14428_07950.
Step 5: Glycerone phosphate <=> D-Glyceraldehyde 3-phosphate. D-Glyceraldehyde 3-phosphate <=> Glycerone phosphate (R01015, EC 5.3.1.1). Catalysed by triosephosphate isomerase (TIM): tpiA (Asp14428_24160).
Step 6: D-Glyceraldehyde 3-phosphate <=> 3-Phospho-D-glyceroyl phosphate. D-Glyceraldehyde 3-phosphate + Orthophosphate + NAD+ <=> 3-Phospho-D-glyceroyl phosphate + NADH + H+ (R01061, EC 1.2.1.12). Catalysed by glyceraldehyde 3-phosphate dehydrogenase (phosphorylating): gap (Asp14428_08310), Asp14428_16250, gapA (Asp14428_24180), Asp14428_27160.
Step 7: 3-Phospho-D-glyceroyl phosphate <=> 3-Phospho-D-glycerate. ATP + 3-Phospho-D-glycerate <=> ADP + 3-Phospho-D-glyceroyl phosphate (R01512, EC 2.7.2.3). Catalysed by phosphoglycerate kinase: pgk (Asp14428_24170).
Step 8: 3-Phospho-D-glycerate <=> 2-Phospho-D-glycerate. 2-Phospho-D-glycerate <=> 3-Phospho-D-glycerate (R01518, EC 5.4.2.11). Catalysed by 2,3-bisphosphoglycerate-dependent phosphoglycerate mutase: gpmA (Asp14428_53240).
Step 9: 2-Phospho-D-glycerate <=> Phosphoenolpyruvate. 2-Phospho-D-glycerate <=> Phosphoenolpyruvate + H2O (R00658, EC 4.2.1.11). Catalysed by enolase 1/2/3: eno (Asp14428_08920), eno1 (Asp14428_36820).
Step 10: Phosphoenolpyruvate => Pyruvate. ATP + Pyruvate <=> ADP + Phosphoenolpyruvate (R00200, EC 2.7.1.40). Catalysed by pyruvate kinase: Asp14428_24590.

[Citrate cycle (TCA cycle, Krebs cycle) (module M00009, complete in this genome)]
Step 1: Acetyl-CoA + Oxaloacetate <=> Citrate. Citrate + CoA <=> Acetyl-CoA + H2O + Oxaloacetate (R00351, EC 2.3.3.1). Catalysed by citrate synthase: Asp14428_20720, Asp14428_20740, gltA_1 (Asp14428_39690), Asp14428_42320, gltA_2 (Asp14428_78430).
Step 2: Citrate => Isocitrate. Citrate <=> cis-Aconitate + H2O (R01325, EC 4.2.1.3). Catalysed by aconitate hydratase: Asp14428_23620. Then: Isocitrate <=> cis-Aconitate + H2O (R01900, EC 4.2.1.3). Catalysed by aconitate hydratase: Asp14428_23620. Alternatively: Citrate <=> Isocitrate (R01324, EC 4.2.1.3). Catalysed by aconitate hydratase: Asp14428_23620.
Step 3: Isocitrate => 2-Oxoglutarate. Isocitrate + NADP+ <=> Oxalosuccinate + NADPH + H+ (R01899, EC 1.1.1.42). Catalysed by isocitrate dehydrogenase: icd1 (Asp14428_37230). Then: Oxalosuccinate <=> 2-Oxoglutarate + CO2 (R00268, EC 1.1.1.42). Catalysed by isocitrate dehydrogenase: icd1. Alternatively: Isocitrate + NADP+ <=> 2-Oxoglutarate + CO2 + NADPH + H+ (R00267, EC 1.1.1.42). Catalysed by isocitrate dehydrogenase: icd1.
Step 4: 2-Oxoglutarate + Enzyme N6-(lipoyl)lysine => [Dihydrolipoyllysine-residue succinyltransferase] S-succinyldihydrolipoyllysine. 2-Oxoglutarate + Thiamin diphosphate <=> 3-Carboxy-1-hydroxypropyl-ThPP + CO2 (R00621, EC 1.2.4.2). Catalysed by multifunctional 2-oxoglutarate metabolism enzyme: kgd (Asp14428_58520). Then: 3-Carboxy-1-hydroxypropyl-ThPP + Enzyme N6-(lipoyl)lysine <=> [Dihydrolipoyllysine-residue succinyltransferase] S-succinyldihydrolipoyllysine + Thiamin diphosphate (R03316, EC 1.2.4.2). Catalysed by multifunctional 2-oxoglutarate metabolism enzyme: kgd. Alternatively: 2-Oxoglutarate + Enzyme N6-(lipoyl)lysine <=> [Dihydrolipoyllysine-residue succinyltransferase] S-succinyldihydrolipoyllysine + CO2 (R01700, EC 1.2.4.2). Catalysed by multifunctional 2-oxoglutarate metabolism enzyme: kgd.
Step 5: [Dihydrolipoyllysine-residue succinyltransferase] S-succinyldihydrolipoyllysine => Succinyl-CoA + Enzyme N6-(dihydrolipoyl)lysine. Succinyl-CoA + Enzyme N6-(dihydrolipoyl)lysine <=> CoA + [Dihydrolipoyllysine-residue succinyltransferase] S-succinyldihydrolipoyllysine (R02570, EC 2.3.1.61). Catalysed by multifunctional 2-oxoglutarate metabolism enzyme: kgd.
Step 6: Enzyme N6-(dihydrolipoyl)lysine => Enzyme N6-(lipoyl)lysine. Enzyme N6-(dihydrolipoyl)lysine + NAD+ <=> Enzyme N6-(lipoyl)lysine + NADH + H+ (R07618, EC 1.8.1.4). Catalysed by dihydrolipoyl dehydrogenase: pdhD_1 (Asp14428_26730).
Alternative to steps 4-5: 2-Oxoglutarate <=> Succinyl-CoA. 2 Reduced ferredoxin + Succinyl-CoA + CO2 + 2 H+ <=> 2 Oxidized ferredoxin + 2-Oxoglutarate + CoA (R01197, EC 1.2.7.11, 1.2.7.3). Catalysed by 2-oxoglutarate/2-oxoacid ferredoxin oxidoreductase subunit alpha: Asp14428_53530; 2-oxoglutarate/2-oxoacid ferredoxin oxidoreductase subunit beta: Asp14428_53520.
Step 7: Succinyl-CoA <=> Succinate. ATP + Succinate + CoA <=> ADP + Orthophosphate + Succinyl-CoA (R00405, EC 6.2.1.5). Catalysed by succinyl-CoA synthetase alpha subunit: Asp14428_37320; succinyl-CoA synthetase beta subunit: sucC1 (Asp14428_37330).
Step 8: Succinate <=> Fumarate. Quinone + Succinate <=> Hydroquinone + Fumarate (R02164, EC 1.3.5.1). Catalysed by succinate dehydrogenase flavoprotein subunit: sdhA_1 (Asp14428_25680), sdhA_2 (Asp14428_56100); succinate dehydrogenase iron-sulfur subunit: sdhB (Asp14428_25690), Asp14428_56090; succinate dehydrogenase cytochrome b subunit: sdhC (Asp14428_25670).
Step 9: Fumarate <=> (S)-Malate. (S)-Malate <=> Fumarate + H2O (R01082, EC 4.2.1.2). Catalysed by fumarate hydratase, class I: Asp14428_51770; fumarate hydratase, class II: fumC (Asp14428_51810).
Step 10: (S)-Malate <=> Oxaloacetate. (S)-Malate + NAD+ <=> Oxaloacetate + NADH + H+ (R00342, EC 1.1.1.37). Catalysed by malate dehydrogenase: mdh (Asp14428_37260).

[Glyoxylate cycle (module M00012, complete in this genome)]
Step 1: Acetyl-CoA + Oxaloacetate <=> Citrate. Reaction R00351 (Asp14428_20720, Asp14428_20740, gltA_1, Asp14428_42320, gltA_2), as in step 1 of module M00009.
Step 2: Citrate => cis-Aconitate. Reaction R01325 (Asp14428_23620), as in step 2 of module M00009.
Step 3: cis-Aconitate => Isocitrate. Reaction R01900 (Asp14428_23620), as in step 2 of module M00009.
Step 4: Isocitrate => Glyoxylate. Isocitrate <=> Succinate + Glyoxylate (R00479, EC 4.1.3.1). Catalysed by isocitrate/methylisocitrate lyase: aceA (Asp14428_79930).
Step 5: Acetyl-CoA + Glyoxylate <=> (S)-Malate. (S)-Malate + CoA <=> Acetyl-CoA + H2O + Glyoxylate (R00472, EC 2.3.3.9). Catalysed by malate synthase: aceB_1 (Asp14428_70620), aceB_2 (Asp14428_79940).
Step 6: (S)-Malate <=> Oxaloacetate. Reaction R00342 (mdh), as in step 10 of module M00009.

[Glycine cleavage system (module M00621, complete in this genome)]
Step 1: Glycine + Lipoylprotein <=> [Protein]-S8-aminomethyldihydrolipoyllysine + CO2 (R03425, EC 1.4.4.2). Catalysed by glycine cleavage system P protein (glycine dehydrogenase): gcvP (Asp14428_07100).
Step 2: [Protein]-S8-aminomethyldihydrolipoyllysine + Tetrahydrofolate <=> Dihydrolipoylprotein + 5,10-Methylenetetrahydrofolate + Ammonia (R04125, EC 2.1.2.10). Catalysed by glycine cleavage system T protein (aminomethyltransferase): gcvT (Asp14428_26690).
Step 3: Dihydrolipoylprotein => Lipoylprotein. Dihydrolipoylprotein + NAD+ <=> Lipoylprotein + NADH + H+ (R03815, EC 1.8.1.4). Catalysed by dihydrolipoyl dehydrogenase: pdhD_1.
Step 4: From the substrate of step 2: Glycine + Tetrahydrofolate => Ammonia + 5,10-Methylenetetrahydrofolate. Glycine + Tetrahydrofolate + NAD+ <=> 5,10-Methylenetetrahydrofolate + Ammonia + CO2 + NADH + H+ (R01221, EC 1.4.1.27). Catalysed by glycine cleavage system P protein (glycine dehydrogenase): gcvP; dihydrolipoyl dehydrogenase: pdhD_1; glycine cleavage system T protein (aminomethyltransferase): gcvT; glycine cleavage system H protein: gcvH (Asp14428_07310).

[Pyruvate oxidation, pyruvate => acetyl-CoA (module M00307, complete in this genome)]
Step 1: Pyruvate + Thiamin diphosphate => 2-(alpha-Hydroxyethyl)thiamine diphosphate. Pyruvate + Thiamin diphosphate <=> 2-(alpha-Hydroxyethyl)thiamine diphosphate + CO2 (R00014, EC 1.2.4.1). Catalysed by pyruvate dehydrogenase E1 component: aceE (Asp14428_27640).
Step 2: 2-(alpha-Hydroxyethyl)thiamine diphosphate + Enzyme N6-(lipoyl)lysine <=> [Dihydrolipoyllysine-residue acetyltransferase] S-acetyldihydrolipoyllysine + Thiamin diphosphate (R03270, EC 1.2.4.1). Catalysed by pyruvate dehydrogenase E1 component: aceE.
Step 3: [Dihydrolipoyllysine-residue acetyltransferase] S-acetyldihydrolipoyllysine => Acetyl-CoA + Enzyme N6-(dihydrolipoyl)lysine. Acetyl-CoA + Enzyme N6-(dihydrolipoyl)lysine <=> CoA + [Dihydrolipoyllysine-residue acetyltransferase] S-acetyldihydrolipoyllysine (R02569, EC 2.3.1.12). Catalysed by pyruvate dehydrogenase E2 component (dihydrolipoyllysine-residue acetyltransferase): Asp14428_26740.
Alternative to steps 1-3: Pyruvate => Acetyl-CoA. Pyruvate + CoA + NAD+ <=> Acetyl-CoA + CO2 + NADH + H+ (R00209, EC 1.2.1.104). Catalysed by pyruvate dehydrogenase E1 component: aceE; dihydrolipoyl dehydrogenase: pdhD_1; pyruvate dehydrogenase E2 component (dihydrolipoyllysine-residue acetyltransferase): Asp14428_26740. Alternatively: 2 Reduced ferredoxin + Acetyl-CoA + CO2 + 2 H+ <=> 2 Oxidized ferredoxin + Pyruvate + CoA (R01196, EC 1.2.7.1, 1.2.7.11). Catalysed by 2-oxoglutarate/2-oxoacid ferredoxin oxidoreductase subunit alpha: Asp14428_53530; 2-oxoglutarate/2-oxoacid ferredoxin oxidoreductase subunit beta: Asp14428_53520; pyruvate-ferredoxin/flavodoxin oxidoreductase: nifJ-1 (Asp14428_08450). Alternatively: Pyruvate + CoA + Oxidized flavodoxin <=> Acetyl-CoA + CO2 + Reduced flavodoxin (R10866, EC 1.2.8.1). Catalysed by pyruvate-ferredoxin/flavodoxin oxidoreductase: nifJ-1.
Step 4: Enzyme N6-(dihydrolipoyl)lysine => Enzyme N6-(lipoyl)lysine. Reaction R07618 (pdhD_1), as in step 6 of module M00009.

[Phosphate acetyltransferase-acetate kinase pathway, acetyl-CoA => acetate (module M00579, complete in this genome)]
Step 1: Acetyl-CoA <=> Acetyl phosphate. Acetyl-CoA + Orthophosphate <=> CoA + Acetyl phosphate (R00230, EC 2.3.1.8). Catalysed by phosphate acetyltransferase: pta (Asp14428_58480).
Step 2: Acetyl phosphate <=> Acetate. ATP + Acetate <=> ADP + Acetyl phosphate (R00315, EC 2.7.2.1). Catalysed by acetate kinase: ackA (Asp14428_58470).

[Reductive citrate cycle (Arnon-Buchanan cycle) (module M00173, partly present)]
Step 1: Acetyl-CoA <=> Pyruvate. Reaction R01196 (Asp14428_53530, Asp14428_53520, nifJ-1), as in the alternative to steps 1-3 of module M00307. Alternatively: Reaction R10866 (nifJ-1), as in the alternative to steps 1-3 of module M00307.
Step 2: Pyruvate => Phosphoenolpyruvate. ATP + Pyruvate + H2O <=> AMP + Phosphoenolpyruvate + Orthophosphate (R00199, EC 2.7.9.2). Catalysed by pyruvate, water dikinase: Asp14428_49020. Alternatively: ATP + Pyruvate + Orthophosphate <=> AMP + Phosphoenolpyruvate + Diphosphate (R00206, EC 2.7.9.1). Catalysed by pyruvate, orthophosphate dikinase: Asp14428_05830, Asp14428_67190.
Step 3: Phosphoenolpyruvate => Oxaloacetate. Orthophosphate + Oxaloacetate <=> H2O + Phosphoenolpyruvate + CO2 (R00345, EC 4.1.1.31). Catalysed by phosphoenolpyruvate carboxylase: ppc (Asp14428_36960).
Step 4: Oxaloacetate <=> (S)-Malate. Reaction R00342 (mdh), as in step 10 of module M00009.
Step 5: (S)-Malate <=> Fumarate. Reaction R01082 (Asp14428_51770, fumC), as in step 9 of module M00009.
Step 6: Fumarate <=> Succinate. Reaction R02164 (sdhA_1, sdhA_2, sdhB, Asp14428_56090, sdhC), as in step 8 of module M00009.
Step 7: Succinate <=> Succinyl-CoA. Reaction R00405 (Asp14428_37320, sucC1), as in step 7 of module M00009.
Step 8: Succinyl-CoA <=> 2-Oxoglutarate. Reaction R01197 (Asp14428_53530, Asp14428_53520), as in the alternative to steps 4-5 of module M00009.
Step 9: 2-Oxoglutarate <=> Isocitrate. Reaction R00267 (icd1), as in step 3 of module M00009.
Step 10: Isocitrate => cis-Aconitate. Reaction R01900 (Asp14428_23620), as in step 2 of module M00009.
Step 11: cis-Aconitate => Citrate. Reaction R01325 (Asp14428_23620), as in step 2 of module M00009.
Step 12: Citrate => (3S)-Citryl-CoA. Reaction R01322. No gene is listed for this step.
Step 13: (3S)-Citryl-CoA => Oxaloacetate + Acetyl-CoA. Reaction R00354. No gene is listed for this step.

[Reductive pentose phosphate cycle (Calvin cycle) (module M00165, partly present)]
Step 1: CO2 + D-Ribulose 1,5-bisphosphate => 3-Phospho-D-glycerate. Reaction R00024. No gene is listed for this step.
Step 2: 3-Phospho-D-glycerate <=> 3-Phospho-D-glyceroyl phosphate. Reaction R01512 (pgk), as in step 7 of module M00001.
Step 3: 3-Phospho-D-glyceroyl phosphate <=> D-Glyceraldehyde 3-phosphate. Reaction R01061 (gap, Asp14428_16250, gapA, Asp14428_27160), as in step 6 of module M00001.
Step 4: D-Glyceraldehyde 3-phosphate <=> Glycerone phosphate. Reaction R01015 (tpiA), as in step 5 of module M00001.
Step 5: D-Glyceraldehyde 3-phosphate + Glycerone phosphate <=> D-Fructose 1,6-bisphosphate. Reaction R01068 (Asp14428_09140, fba, Asp14428_07950), as in step 4 of module M00001.
Step 6: D-Fructose 1,6-bisphosphate => D-Fructose 6-phosphate. D-Fructose 1,6-bisphosphate + H2O <=> D-Fructose 6-phosphate + Orthophosphate (R00762, EC 3.1.3.11). Catalysed by fructose-1,6-bisphosphatase II: glpX (Asp14428_55350).
Step 7: D-Fructose 6-phosphate + D-Glyceraldehyde 3-phosphate <=> D-Erythrose 4-phosphate + D-Xylulose 5-phosphate. Reaction R01067 (Asp14428_21620, Asp14428_21630, tktA, Asp14428_48460, Asp14428_48470), as in step 8 of module M00004.
Step 8: D-Erythrose 4-phosphate + Glycerone phosphate => Sedoheptulose 1,7-bisphosphate. Sedoheptulose 1,7-bisphosphate <=> Glycerone phosphate + D-Erythrose 4-phosphate (R01829, EC 4.1.2.13). Catalysed by fructose-bisphosphate aldolase, class II: Asp14428_09140, fba; fructose-bisphosphate aldolase, class I: Asp14428_07950.
Step 9: From the product of step 7: D-Erythrose 4-phosphate + D-Fructose 6-phosphate <=> Sedoheptulose 7-phosphate + D-Glyceraldehyde 3-phosphate. Reaction R08575 (talA), as in step 7 of module M00004.
Step 10: From the product of step 8: Sedoheptulose 1,7-bisphosphate => Sedoheptulose 7-phosphate. Reaction R01845. No gene is listed for this step.
Step 11: Sedoheptulose 7-phosphate + D-Glyceraldehyde 3-phosphate <=> D-Ribose 5-phosphate + D-Xylulose 5-phosphate. Reaction R01641 (Asp14428_21620, Asp14428_21630, tktA, Asp14428_48460, Asp14428_48470), as in step 6 of module M00004.
Step 12: D-Ribose 5-phosphate <=> D-Ribulose 5-phosphate. Reaction R01056 (Asp14428_31200), as in step 5 of module M00004.
Step 13: From the product of step 11: D-Xylulose 5-phosphate <=> D-Ribulose 5-phosphate. Reaction R01529 (rpe), as in step 4 of module M00004.
Step 14: D-Ribulose 5-phosphate => D-Ribulose 1,5-bisphosphate. Reaction R01523. No gene is listed for this step.

[Semi-phosphorylative Entner-Doudoroff pathway, gluconate => glycerate-3P (module M00308, partly present)]
Step 1: D-Gluconic acid => 2-Dehydro-3-deoxy-D-gluconate. Reaction R01538. No gene is listed for this step.
Step 2: 2-Dehydro-3-deoxy-D-gluconate => 2-Dehydro-3-deoxy-6-phospho-D-gluconate. ATP + 2-Dehydro-3-deoxy-D-gluconate <=> ADP + 2-Dehydro-3-deoxy-6-phospho-D-gluconate (R01541, EC 2.7.1.45). Catalysed by 2-dehydro-3-deoxygluconokinase: Asp14428_67730.
Step 3: 2-Dehydro-3-deoxy-6-phospho-D-gluconate <=> D-Glyceraldehyde 3-phosphate + Pyruvate (R05605, EC 4.1.2.14). Catalysed by 2-dehydro-3-deoxyphosphogluconate aldolase / (4S)-4-hydroxy-2-oxoglutarate aldolase: Asp14428_67720.
Step 4: D-Glyceraldehyde 3-phosphate <=> 3-Phospho-D-glyceroyl phosphate. Reaction R01061 (gap, Asp14428_16250, gapA, Asp14428_27160), as in step 6 of module M00001.
Step 5: 3-Phospho-D-glyceroyl phosphate <=> 3-Phospho-D-glycerate. Reaction R01512 (pgk), as in step 7 of module M00001.

[Serine biosynthesis, glycerate-3P => serine (module M00020, partly present)]
Step 1: 3-Phospho-D-glycerate => 3-Phosphonooxypyruvate. 3-Phospho-D-glycerate + NAD+ <=> 3-Phosphonooxypyruvate + NADH + H+ (R01513, EC 1.1.1.95). Catalysed by D-3-phosphoglycerate dehydrogenase / 2-oxoglutarate reductase: serA (Asp14428_31760), Asp14428_60640.
Step 2: 3-Phosphonooxypyruvate => O-Phospho-L-serine. O-Phospho-L-serine + 2-Oxoglutarate <=> 3-Phosphonooxypyruvate + L-Glutamate (R04173, EC 2.6.1.52). Catalysed by phosphoserine aminotransferase: serC (Asp14428_42330).
Step 3: O-Phospho-L-serine => L-Serine. Reaction R00582. No gene is listed for this step.

[Further reactions]
Acetyl-CoA => Malonyl-CoA. ATP + Acetyl-CoA + HCO3- <=> ADP + Orthophosphate + Malonyl-CoA (R00742, EC 6.4.1.2). Catalysed by acetyl-CoA carboxylase, biotin carboxylase subunit: Asp14428_46850, Asp14428_76400; acetyl-CoA carboxylase biotin carboxyl carrier protein: Asp14428_58260, Asp14428_76390; acetyl-CoA/propionyl-CoA/long-chain acyl-CoA carboxylase, biotin carboxylase, biotin carboxyl carrier protein: Asp14428_55000.
Propanoyl-CoA => (S)-Methylmalonyl-CoA. ATP + Propanoyl-CoA + HCO3- <=> ADP + Orthophosphate + (S)-Methylmalonyl-CoA (R01859, EC 6.4.1.3). Catalysed by acetyl-CoA/propionyl-CoA/long-chain acyl-CoA carboxylase, biotin carboxylase, biotin carboxyl carrier protein: Asp14428_55000; propionyl-CoA/long-chain acyl-CoA carboxylase carboxyl transferase subunit: Asp14428_55120.
(S)-Methylmalonyl-CoA => (R)-Methylmalonyl-CoA. (R)-Methylmalonyl-CoA <=> (S)-Methylmalonyl-CoA (R02765, EC 5.1.99.1). Catalysed by methylmalonyl-CoA/ethylmalonyl-CoA epimerase: mce (Asp14428_59940).
(R)-Methylmalonyl-CoA <=> Succinyl-CoA (R00833, EC 5.4.99.2). Catalysed by methylmalonyl-CoA mutase, N-terminal domain: Asp14428_54890.
Acetoacetyl-CoA <=> Acetyl-CoA. 2 Acetyl-CoA <=> CoA + Acetoacetyl-CoA (R00238, EC 2.3.1.9). Catalysed by acetyl-CoA C-acetyltransferase: Asp14428_36410, Asp14428_59950.
(2S)-Ethylmalonyl-CoA <=> (2R)-Ethylmalonyl-CoA (R09979, EC 5.1.99.1). Catalysed by methylmalonyl-CoA/ethylmalonyl-CoA epimerase: mce.
Hydrogen peroxide => Oxygen. 2 Hydrogen peroxide <=> Oxygen + 2 H2O (R00009, EC 1.11.1.6). Catalysed by catalase: Asp14428_05260.
Glycine => L-Serine. 5,10-Methylenetetrahydrofolate + Glycine + H2O <=> Tetrahydrofolate + L-Serine (R00945, EC 2.1.2.1). Catalysed by glycine hydroxymethyltransferase: glyA_1 (Asp14428_40610), glyA_2 (Asp14428_59610).
(S)-Malate <=> Pyruvate. (S)-Malate + NAD+ <=> Pyruvate + CO2 + NADH + H+ (R00214, EC 1.1.1.38). Catalysed by malate dehydrogenase (oxaloacetate-decarboxylating): Asp14428_58430, Asp14428_63310.
Acetate => Acetyl-CoA. ATP + Acetate + CoA <=> AMP + Diphosphate + Acetyl-CoA (R00235, EC 6.2.1.1). Catalysed by acetyl-CoA synthetase: acsA (Asp14428_43280), acs (Asp14428_64870).
10-Formyltetrahydrofolate => 5,10-Methenyltetrahydrofolate. 5,10-Methenyltetrahydrofolate + H2O <=> 10-Formyltetrahydrofolate + H+ (R01655, EC 3.5.4.9). Catalysed by methylenetetrahydrofolate dehydrogenase (NADP+) / methenyltetrahydrofolate cyclohydrolase: folD (Asp14428_00280).
5,10-Methenyltetrahydrofolate => 5,10-Methylenetetrahydrofolate. 5,10-Methylenetetrahydrofolate + NADP+ <=> 5,10-Methenyltetrahydrofolate + NADPH (R01220, EC 1.5.1.5). Catalysed by methylenetetrahydrofolate dehydrogenase (NADP+) / methenyltetrahydrofolate cyclohydrolase: folD.
5,10-Methylenetetrahydrofolate => 5-Methyltetrahydrofolate. 5-Methyltetrahydrofolate + NAD+ <=> 5,10-Methylenetetrahydrofolate + NADH + H+ (R07168, EC 1.5.1.54). Catalysed by methylenetetrahydrofolate reductase (NADH): Asp14428_25770.
3-Oxopropanoate => Acetyl-CoA. 3-Oxopropanoate + CoA + NAD+ <=> Acetyl-CoA + CO2 + NADH + H+ (R00705, EC 1.2.1.18, 1.2.1.27). Catalysed by malonate-semialdehyde dehydrogenase (acetylating) / methylmalonate-semialdehyde dehydrogenase: mmsA (Asp14428_77530).
3-Oxopropanoate => Acetyl-CoA. 3-Oxopropanoate + CoA + NADP+ <=> Acetyl-CoA + CO2 + NADPH + H+ (R00706, EC 1.2.1.18). Catalysed by malonate-semialdehyde dehydrogenase (acetylating) / methylmalonate-semialdehyde dehydrogenase: mmsA.
O-Acetyl-L-serine + Hydrogen sulfide => L-Cysteine. O-Acetyl-L-serine + Hydrogen sulfide <=> L-Cysteine + Acetate (R00897, EC 2.5.1.47). Catalysed by cysteine synthase: Asp14428_44010.
D-Ribose 5-phosphate <=> 5-Phospho-alpha-D-ribose 1-diphosphate. ATP + D-Ribose 5-phosphate <=> AMP + 5-Phospho-alpha-D-ribose 1-diphosphate (R01049, EC 2.7.6.1). Catalysed by ribose-phosphate pyrophosphokinase: prsA (Asp14428_54400), Asp14428_69110.
(Z)-But-2-ene-1,2,3-tricarboxylate <=> (2S,3R)-3-Hydroxybutane-1,2,3-tricarboxylate. (2S,3R)-3-Hydroxybutane-1,2,3-tricarboxylate <=> (Z)-But-2-ene-1,2,3-tricarboxylate + H2O (R04425, EC 4.2.1.99). Catalysed by aconitate hydratase A / 2-methylisocitrate dehydratase: Asp14428_23620.
Crotonoyl-CoA => Butanoyl-CoA. Butanoyl-CoA + NADP+ <=> Crotonoyl-CoA + NADPH + H+ (R09738, EC 1.3.1.86). Catalysed by crotonyl-CoA reductase: qor_2 (Asp14428_19720), qor_4 (Asp14428_74420).
(S)-3-Hydroxybutanoyl-CoA <=> Acetoacetyl-CoA. (S)-3-Hydroxybutanoyl-CoA + NADP+ <=> Acetoacetyl-CoA + NADPH + H+ (R01976, EC 1.1.1.157). Catalysed by 3-hydroxybutyryl-CoA dehydrogenase: paaH (Asp14428_03910), Asp14428_59780.
2-Oxoglutarate => Succinyl-CoA. 2-Oxoglutarate + CoA + NAD+ <=> Succinyl-CoA + CO2 + NADH + H+ (R08549, EC 1.2.1.105). Catalysed by dihydrolipoyl dehydrogenase: pdhD_1; multifunctional 2-oxoglutarate metabolism enzyme: kgd.
alpha-D-Glucose 6-phosphate <=> beta-D-Fructose 6-phosphate (R02740, EC 5.3.1.9). Catalysed by glucose-6-phosphate isomerase: pgi; glucose/mannose-6-phosphate isomerase: Asp14428_35790.
L-Serine => Ammonia + Pyruvate. L-Serine <=> Pyruvate + Ammonia (R00220, EC 4.3.1.17, 4.3.1.19). Catalysed by L-serine dehydratase: sdaA (Asp14428_56310); threonine dehydratase: ilvA (Asp14428_36220).
Formate => CO2. Formate + NAD+ <=> H+ + CO2 + NADH (R00519, EC 1.17.1.9). Catalysed by formate dehydrogenase major subunit: Asp14428_04410; formate dehydrogenase iron-sulfur subunit: Asp14428_04430.
D-Gluconic acid => 6-Phospho-D-gluconate. ATP + D-Gluconic acid <=> ADP + 6-Phospho-D-gluconate (R01737, EC 2.7.1.12). Catalysed by gluconokinase: Asp14428_78470.
Formaldehyde => Formate. S-(Hydroxymethyl)glutathione + NAD+ <=> S-Formylglutathione + NADH + H+ (R06983, EC 1.1.1.284). Catalysed by S-(hydroxymethyl)glutathione dehydrogenase / alcohol dehydrogenase: Asp14428_55880.

[Other genes on the map]
Asp14428_21470: hypothetical protein [K22969; EC 1.1.1.47]
gdh (Asp14428_73940): threonine dehydrogenase [K22969; EC 1.1.1.47]

[Modules complete in this genome]
Citrate cycle, first carbon oxidation, oxaloacetate => 2-oxoglutarate (M00010)
Citrate cycle, second carbon oxidation, 2-oxoglutarate => oxaloacetate (M00011)
Glyoxylate cycle (M00012)
Glycolysis, core module involving three-carbon compounds (M00002)
Pentose phosphate pathway (Pentose phosphate cycle) (M00004)
PRPP biosynthesis, ribose-5P => PRPP (M00005)
Pentose phosphate pathway, oxidative phase, glucose-6P => ribulose-5P (M00006)
Glycolysis (Embden-Meyerhof pathway), glucose => pyruvate (M00001)
Pentose phosphate pathway, non-oxidative phase, fructose-6P => ribose-5P (M00007)
Citrate cycle (TCA cycle, Krebs cycle) (M00009)
Glycine cleavage system (M00621)
Phosphate acetyltransferase-acetate kinase pathway, acetyl-CoA => acetate (M00579)
CAM (Crassulacean acid metabolism), dark (M00168)
Pyruvate oxidation, pyruvate => acetyl-CoA (M00307)
